One subsystem of Achromobacter xylosoxidans GCA_039674625.1 (cristalzucsd/Achromobacter_xylosoxidans), a genome-scale metabolic model of Achromobacter xylosoxidans: 16 reactions and 21 genes.
The model file names no subsystems; reactions are grouped by the subsystem or pathway that their identifiers have in BiGG, VMH, KEGG or MetaCyc, so a group may be only a fragment of its pathway.

reaction | equation | compartment | EC | gene rule | PMID
3-isopropylmalate dehydrogenase | Nicotinamide adenine dinucleotide + 3-Carboxy-2-hydroxy-4-methylpentanoate → H+ + Nicotinamide adenine dinucleotide - reduced + 3-Carboxy-4-methyl-2-oxopentanoate | cytoplasm | 1.1.1.85 | G_MEN5399888__46__1 [MEN5399888.1] or G_MEN5401393__46__1 [MEN5401393.1] | -
2-Oxo-4-methyl-3-carboxypentanoate decarboxylation | H+ + 3-Carboxy-4-methyl-2-oxopentanoate → 4-Methyl-2-oxopentanoate + CO2 | cytoplasm | 1.1.1.85 | G_MEN5399888__46__1 [MEN5399888.1] | -
Leucine transaminase | 4-Methyl-2-oxopentanoate + L-Glutamate ⇌ 2-Oxoglutarate + L-Leucine | cytoplasm | 2.6.1.42, 2.6.1.6, 2.6.1.67 | G_MEN5399839__46__1 [MEN5399839.1] or G_MEN5398725__46__1 [MEN5398725.1] | -
Isoleucine transaminase | 2-Oxoglutarate + L-Isoleucine ⇌ L-Glutamate + (S)-3-Methyl-2-oxopentanoate | cytoplasm | 2.6.1.42 | G_MEN5399839__46__1 [MEN5399839.1] or G_MEN5398725__46__1 [MEN5398725.1] | -
Valine transaminase | 2-Oxoglutarate + L-Valine ⇌ L-Glutamate + 3-Methyl-2-oxobutanoate | cytoplasm | 2.6.1.42, 2.6.1.6 | G_MEN5396058__46__1 [MEN5396058.1] or G_MEN5399839__46__1 [MEN5399839.1] or G_MEN5399839__46__1 [MEN5399839.1] | -
2-isopropylmalate synthase | Acetyl-CoA + 3-Methyl-2-oxobutanoate + H2O → H+ + 3-Carboxy-3-hydroxy-4-methylpentanoate + Coenzyme A | cytoplasm | 2.3.3.13 | G_MEN5401495__46__1 [MEN5401495.1] or G_MEN5398240__46__1 [MEN5398240.1] | -
2-isopropylmalate hydratase | 2-Isopropylmaleate + H2O ⇌ 3-Carboxy-3-hydroxy-4-methylpentanoate | cytoplasm | 4.2.1.33 | (G_MEN5396160__46__1 [MEN5396160.1] or G_MEN5399886__46__1 [MEN5399886.1]) and (G_MEN5399887__46__1 [MEN5399887.1] or G_MEN5396161__46__1 [MEN5396161.1]) | -
Valine-pyruvate aminotransferase | 3-Methyl-2-oxobutanoate + L-Alanine ⇌ L-Valine + Pyruvate | cytoplasm | 2.6.1.66 | G_MEN5401073__46__1 [MEN5401073.1] | -
2-aceto-2-hydroxybutanoate synthase | H+ + 2-Oxobutanoate + Pyruvate → (S)-2-Aceto-2-hydroxybutanoate + CO2 | cytoplasm | 2.2.1.6 | (G_MEN5400391__46__1 [MEN5400391.1] or G_MEN5400391__46__1 [MEN5400391.1]) and G_MEN5400392__46__1 [MEN5400392.1] | -
Ketol-acid reductoisomerase (2-Acetolactate) | H+ + (S)-2-Aceto-2-hydroxybutanoate + Nicotinamide adenine dinucleotide phosphate - reduced ⇌ Nicotinamide adenine dinucleotide phosphate + (R)-2,3-Dihydroxy-3-methylpentanoate | cytoplasm | 1.1.1.86 | G_MEN5400393__46__1 [MEN5400393.1] | -
Dihydroxy-acid dehydratase (2,3-dihydroxy-3-methylpentanoate) | (R)-2,3-Dihydroxy-3-methylpentanoate → H2O + (S)-3-Methyl-2-oxopentanoate | cytoplasm | 4.2.1.9 | G_MEN5398422__46__1 [MEN5398422.1] or G_MEN5396721__46__1 [MEN5396721.1] or G_MEN5398242__46__1 [MEN5398242.1] | -
Acetolactate synthase | H+ + 2 Pyruvate → (S)-2-Acetolactate + CO2 | cytoplasm | 2.2.1.6 | (G_MEN5400391__46__1 [MEN5400391.1] or G_MEN5400391__46__1 [MEN5400391.1]) and G_MEN5400392__46__1 [MEN5400392.1] | -
Ketol-acid reductoisomerase (2,3-dihydroxy-3-methylbutanoate) | (R)-2,3-Dihydroxy-3-methylbutanoate + Nicotinamide adenine dinucleotide phosphate ⇌ H+ + (S)-2-Acetolactate + Nicotinamide adenine dinucleotide phosphate - reduced | cytoplasm | 1.1.1.86, 1.1.1.383 | G_MEN5400393__46__1 [MEN5400393.1] | -
Dihydroxy-acid dehydratase (2,3-dihydroxy-3-methylbutanoate) | (R)-2,3-Dihydroxy-3-methylbutanoate → 3-Methyl-2-oxobutanoate + H2O | cytoplasm | 4.2.1.9 | G_MEN5398422__46__1 [MEN5398422.1] or G_MEN5396721__46__1 [MEN5396721.1] or G_MEN5398242__46__1 [MEN5398242.1] | -
3-isopropylmalate dehydratase | 3-Carboxy-2-hydroxy-4-methylpentanoate ⇌ 2-Isopropylmaleate + H2O | cytoplasm | 4.2.1.33 | (G_MEN5399886__46__1 [MEN5399886.1] or G_MEN5396160__46__1 [MEN5396160.1]) and (G_MEN5399887__46__1 [MEN5399887.1] or G_MEN5396161__46__1 [MEN5396161.1]) | -
L-threonine deaminase | L-Threonine → Ammonium + 2-Oxobutanoate | cytoplasm | 4.3.1.19 | G_MEN5400399__46__1 [MEN5400399.1] or G_MEN5396795__46__1 [MEN5396795.1] or G_MEN5396269__46__1 [MEN5396269.1] | -

Subsystem: Valine, leucine, and isoleucine metabolism